Cardiolipin Biosynthesis CL(12:0/17:0/20:0/a-21:0) (SMP0190949)

Organism: Homo sapiens
Category: Metabolite Pathway / Metabolic

Summary
Cardiolipin (CL) is an important component of the inner mitochondrial membrane where it constitutes about 20% of the total lipid composition. It is essential for the optimal function of numerous enzymes that are involved in mitochondrial energy metabolism (Wikipedia). Cardiolipin biosynthesis occurs mainly in the mitochondria, but there also exists an alternative synthesis route for CDP-diacylglycerol that takes place in the endoplasmic reticulum. This second route may supplement this pathway. All membrane-localized enzymes are coloured dark green in the image. First, dihydroxyacetone phosphate (or glycerone phosphate) from glycolysis is used by the cytosolic enzyme glycerol-3-phosphate dehydrogenase [NAD(+)] to synthesize sn-glycerol 3-phosphate. Second, the mitochondrial outer membrane enzyme glycerol-3-phosphate acyltransferase esterifies an acyl-group to the sn-1 position of sn-glycerol 3-phosphate to form 1-acyl-sn-glycerol 3-phosphate (lysophosphatidic acid or LPA). Third, the enzyme 1-acyl-sn-glycerol-3-phosphate acyltransferase converts LPA into phosphatidic acid (PA or 1,2-diacyl-sn-glycerol 3-phosphate) by esterifying an acyl-group to the sn-2 position of the glycerol backbone. PA is then transferred to the inner mitochondrial membrane to continue cardiolipin synthesis. Fourth, magnesium-dependent phosphatidate cytidylyltransferase catalyzes the conversion of PA into CDP-diacylglycerol. Fifth, CDP-diacylglycerol--glycerol-3-phosphate 3-phosphatidyltransferase synthesizes phosphatidylglycerophosphate (PGP). Sixth, phosphatidylglycerophosphatase and protein-tyrosine phosphatase dephosphorylates PGP to form phosphatidylglycerol (PG). Last, cardiolipin synthase catalyzes the synthesis of cardiolipin by transferring a phosphatidyl group from a second CDP-diacylglycerol to PG. It requires a divalent metal cation cofactor.

References
PMID 16678169, PMID 21173190, PMID 22409430, PMID 18238778, PMID 16460752, PMID 24549054, PMID 7772607, PMID 14702039, PMID 17974005